One subsystem of AGORA 1.03 Lactobacillus reuteri MM2-3, a genome-scale metabolic model of Lactobacillus reuteri MM2-3: 4 reactions and 1 gene.

1. Glycochenodeoxycholate hydrolysis by bile salt hydrolase (EC 3.5.1.24)
   glycochenodeoxycholate + Water → chenodeoxycholate + Glycine + proton  (extracellular space)
   Genes: 585517.3.peg.1370

2. Glycocholate hydrolysis by bile salt hydrolase (EC 3.5.1.24)
   glycocholate + Water → Cholate + Glycine + proton  (extracellular space)
   Genes: 585517.3.peg.1370

3. Taurochenodeoxycholate hydrolysis by bile salt hydrolase (EC 3.5.1.24, EC 3.5.1.74)
   Water + taurochenodeoxycholate → chenodeoxycholate + proton + Taurine  (extracellular space)
   Genes: 585517.3.peg.1370

4. Taurocholate hydrolysis by bile salt hydrolase (EC 3.5.1.24)
   Water + taurocholate → Cholate + proton + Taurine  (extracellular space)
   Genes: 585517.3.peg.1370

Subsystem: Bile acid metabolism